# Galactose metabolism - Novosphingobium sp. Gsoil 351
KEGG pathway nog00052
Organism: Novosphingobium sp. Gsoil 351 (Prokaryotes > Bacteria > Alphaproteobacteria > Novosphingobium)
Projected from a reference pathway through KEGG orthologs, so not all of it need apply to this organism.
Only part of this genome's gene assignments is listed here.
Class: Metabolism > Carbohydrate metabolism

## Reactions
UDP-alpha-D-galactose <=> UDP-glucose. UDP-glucose <=> UDP-alpha-D-galactose (R00291, EC 5.1.3.2). Catalysed by UDP-glucose 4-epimerase: galE (GKE62_12580).
2-Dehydro-3-deoxy-D-galactonate => 2-Dehydro-3-deoxy-6-phospho-D-galactonate. ATP + 2-Dehydro-3-deoxy-D-galactonate <=> ADP + 2-Dehydro-3-deoxy-6-phospho-D-galactonate (R03387, EC 2.7.1.58). Catalysed by 2-dehydro-3-deoxygalactonokinase: GKE62_05945.
2-Dehydro-3-deoxy-6-phospho-D-galactonate => D-Glyceraldehyde 3-phosphate. 2-Dehydro-3-deoxy-6-phospho-D-galactonate <=> Pyruvate + D-Glyceraldehyde 3-phosphate (R01064, EC 4.1.2.21). Catalysed by 2-dehydro-3-deoxyphosphogalactonate aldolase: GKE62_05940.
Galactitol => D-Tagatose. Galactitol + NAD+ <=> D-Tagatose + NADH + H+ (R02928, EC 1.1.1.16). Catalysed by galactitol 2-dehydrogenase / sorbitol dehydrogenase: GKE62_04820.
Lactose => alpha-D-Glucose + D-Galactose. Lactose + H2O <=> alpha-D-Glucose + D-Galactose (R01678, EC 3.2.1.23). Catalysed by beta-galactosidase: GKE62_05915, GKE62_05920.
alpha-D-Glucose <=> alpha-D-Glucose 6-phosphate. ATP + alpha-D-Glucose <=> ADP + alpha-D-Glucose 6-phosphate (R01786, EC 2.7.1.2). Catalysed by glucokinase: GKE62_16645.
Galactan => D-Galactose. Galactan + H2O <=> D-Galactose + Galactan (R01105, EC 3.2.1.23). Catalysed by beta-galactosidase: GKE62_05915, GKE62_05920.
D-Glucose 1-phosphate <=> UDP-glucose. UTP + D-Glucose 1-phosphate <=> Diphosphate + UDP-glucose (R00289, EC 2.7.7.9). Catalysed by UTP--glucose-1-phosphate uridylyltransferase: galU (GKE62_11405).
